One subsystem of Escherichia coli str. K-12 substr. MG1655 merged with RP_model_1_1 (brsynth/rptools), a genome-scale metabolic model of Escherichia coli K-12: 13 reactions and 12 genes.
The model file names no subsystems; reactions are grouped by the subsystem or pathway that their identifiers have in BiGG, VMH, KEGG or MetaCyc, so a group may be only a fragment of its pathway.

1. R1D4F4F2, EC 1.2.1.70
   H(+) + NADPH + Glu-tRNA(Glu) -> (S)-4-amino-5-oxopentanoate + NADP(+) + tRNA(Glu)  (cytoplasm)
   Genes: HEM1_ECOLI

2. R8B9B0F03, EC 5.4.3.8
   (S)-4-amino-5-oxopentanoate <-> 5-aminolevulinate  (cytoplasm)
   Genes: GSA_ECOLI

3. RBC32739D, EC 4.2.1.24
   2 5-aminolevulinate -> H(+) + 2 H2O + porphobilinogen  (cytoplasm)
   Genes: HEM2_ECOLI

4. R1F7067FD, EC 2.5.1.61, 4.3.1.8
   H2O + 4 porphobilinogen -> 4 NH4(+) + preuroporphyrinogen(8-)  (cytoplasm)
   Genes: HEM3_ECOLI

5. R40D1D1F, EC 4.2.1.75
   preuroporphyrinogen(8-) -> H2O + uroporphyrinogen III  (cytoplasm)
   Genes: HEM4_ECOLI

6. R4799A1CC, EC 4.1.1.37
   4 H(+) + uroporphyrinogen III -> 4 CO2 + coproporphyrinogen III  (cytoplasm)
   Genes: DCUP_ECOLI

7. R8C29940F, EC 1.3.98.3, 1.3.99.22
   2 S-adenosyl-L-methionine + coproporphyrinogen III -> 2 CO2 + 2 5'-deoxyadenosine + protoporphyrinogen IX + 2 L-methionine  (cytoplasm)
   Genes: HEMN_ECOLI

8. R585D4905, EC 1.3.3.4
   2 protoporphyrinogen IX + 3 O2 -> 6 H2O + 2 protoporphyrin IX  (cytoplasm)
   Genes: HEMG_ECOLI

9. RE7CA1416, EC 1.3.3.3
   2 H(+) + O2 + coproporphyrinogen III -> 2 CO2 + 2 H2O + protoporphyrinogen IX  (cytoplasm)
   Genes: HEM6_ECOLI

10. RC2158FA0, EC 2.1.1.107
   2 S-adenosyl-L-methionine + uroporphyrinogen III -> H(+) + 2 S-adenosyl-L-homocysteine + precorrin-2  (cytoplasm)
   Genes: CYSG_ECOLI or HEMX_ECOLI

11. RC5502FE5, EC 1.3.1.76
   precorrin-2 + NAD(+) -> 2 H(+) + NADH + sirohydrochlorin  (cytoplasm)
   Genes: CYSG_ECOLI

12. RA52020E4, EC 4.99.1.4
   Fe(2+) + sirohydrochlorin -> 2 H(+) + siroheme  (cytoplasm)
   Genes: CYSG_ECOLI

13. RB9D38C7E, EC 6.1.1.17, 6.1.1.24
   ATP + L-glutamate + tRNA(Glu) -> diphosphate + AMP + Glu-tRNA(Glu)  (cytoplasm)
   Genes: SYE_ECOLI

Genes: HEM1_ECOLI, HEM3_ECOLI, HEM4_ECOLI, DCUP_ECOLI, HEMG_ECOLI, GSA_ECOLI, HEMN_ECOLI, CYSG_ECOLI, SYE_ECOLI, HEM2_ECOLI, HEMX_ECOLI, HEM6_ECOLI

Subsystem: seed:Heme and Siroheme Biosynthesis/Uroporphyrinogen III to Siroheme